Glycine, serine and threonine metabolism in Acidithiobacillus ferrooxidans (strain ATCC 53993)
Subsystem of Path2Models BMID000000140421, a genome-scale metabolic model of Acidithiobacillus ferrooxidans (strain ATCC 53993). It holds 25 reactions and 44 genes.
The model assigns no subsystems; reactions are grouped by the KEGG pathway of their KEGG reaction, so a group may be only a fragment of its pathway. Arrows are two-way because the pipeline did not curate directions.

1. ATP:L-aspartate 4-phosphotransferase, EC 2.7.2.4
   ATP + L-aspartate(1-) ⇌ 4-phosphonato-L-aspartic acid(2-) + ADP  (intracellular)
   Genes: Lferr_0571 or MetaCyc_GHE0_1925_MONOMER or MetaCyc_GHE0_584_MONOMER
   KEGG R00480

2. L-Aspartate-4-semialdehyde:NADP+ oxidoreductase (phosphorylating), EC 1.2.1.11
   H(+) + 4-phosphonato-L-aspartic acid(2-) + NADPH ⇌ L-aspartate 4-semialdehyde + NADP(+) + phosphate  (intracellular)
   Genes: Lferr_1731 or MetaCyc_GHE0_1764_MONOMER
   KEGG R02291

3. L-Homoserine:NAD+ oxidoreductase, EC 1.1.1.3
   H(+) + NADH(2-) + L-aspartate 4-semialdehyde ⇌ L-homoserine zwitterion + NAD(+)  (intracellular)
   Genes: Lferr_0633
   KEGG R01773

4. ATP:L-homoserine O-phosphotransferase, EC 2.7.1.39
   H(+) + O-phosphonato-L-homoserine(2-) + ADP ⇌ ATP + L-homoserine zwitterion  (intracellular)
   Genes: Lferr_2695 or MetaCyc_GHE0_2750_MONOMER
   KEGG R01771

5. L-homoserine:NADP+ oxidoreductase, EC 1.1.1.3
   H(+) + L-aspartate 4-semialdehyde + NADPH ⇌ L-homoserine zwitterion + NADP(+)  (intracellular)
   Genes: Lferr_0633 or MetaCyc_GHE0_646_MONOMER
   KEGG R01775

6. 3-Phospho-D-glycerate:NAD+ 2-oxidoreductase, EC 1.1.1.95
   H(+) + NADH(2-) + 3-phospho-hydroxypyruvate ⇌ 3-phospho-D-glycerate + NAD(+)  (intracellular)
   Genes: Lferr_1018 or MetaCyc_GHE0_1038_MONOMER
   KEGG R01513

7. 2-Phospho-D-glycerate 2,3-phosphomutase, EC 5.4.2.1, 5.4.2.4
   3-phospho-D-glycerate ⇌ 2-phospho-D-glycerate  (intracellular)
   Genes: Lferr_0334 or Lferr_0684 or Lferr_0771 or Lferr_1492 or MetaCyc_GHE0_336_MONOMER or MetaCyc_GHE0_786_MONOMER or MetaCyc_GHE0_697_MONOMER or MetaCyc_GHE0_1517_MONOMER
   KEGG R01518

8. dihydrolipoylprotein:NAD+ oxidoreductase, EC 1.8.1.4
   H(+) + NADH(2-) + lipoylprotein ⇌ dihydrolipoylprotein + NAD(+)  (intracellular)
   Genes: Lferr_1074 or Lferr_1567 or Lferr_2674
   KEGG R03815

9. S-aminomethyldihydrolipoylprotein:(6S)-tetrahydrofolate aminomethyltransferase (ammonia-forming), EC 2.1.2.10
   NH4(+) + dihydrolipoylprotein + (6R)-5,10-methylenetetrahydrofolate ⇌ (6S)-5,6,7,8-tetrahydrofolate + S(8)-aminomethyldihydrolipoylprotein  (intracellular)
   Genes: Lferr_1093 or Lferr_0471
   KEGG R04125

10. glycine:lipoylprotein oxidoreductase (decarboxylating and acceptor-aminomethylating), EC 1.4.4.2
   CO(2) + S(8)-aminomethyldihydrolipoylprotein ⇌ glycine + lipoylprotein  (intracellular)
   Genes: Lferr_1095 or Lferr_1096
   KEGG R03425

11. 5,10-Methylenetetrahydrofolate:glycine hydroxymethyltransferase, EC 2.1.2.1
   (6R)-5,10-methylenetetrahydrofolate + H2O + glycine ⇌ L-serine + (6S)-5,6,7,8-tetrahydrofolate  (intracellular)
   Genes: Lferr_0471 or Lferr_1093 or MetaCyc_GHE0_474_MONOMER
   KEGG R00945

12. O-phospho-L-serine phosphohydrolase, EC 3.1.3.2, 3.1.3.26, 3.1.3.3, 3.1.3.8
   H2O + O-phospho-L-serine ⇌ L-serine + phosphate  (intracellular)
   Genes: Lferr_0538 or MetaCyc_GHE0_545_MONOMER
   KEGG R00582

13. L-serine ammonia-lyase, EC 4.2.1.13, 4.3.1.15, 4.3.1.17, 4.3.1.19
   NH4(+) + pyruvate ⇌ L-serine  (intracellular)
   Genes: Lferr_0870
   KEGG R00220

14. CDP-diacylglycerol:L-serine 3-phosphatidyltransferase, EC 2.7.8.8
   H(+) + CMP + 3-sn-phosphatidyl-L-serine ⇌ a CDP-diacylglycerol + L-serine  (intracellular)
   Genes: Lferr_0896 or MetaCyc_GHE0_912_MONOMER
   KEGG R01800

15. L-serine hydro-lyase [adding 1-C-(indol-3-yl)glycerol 3-phosphate; L-tryptophan and glyceraldehyde-3-phosphate-forming], EC 4.2.1.20
   H2O + D-glyceraldehyde 3-phosphate + L-tryptophan zwitterion ⇌ L-serine + (1S,2R)-1-C-(indol-3-yl)glycerol 3-phosphate(2-)  (intracellular)
   Genes: Lferr_1726 or Lferr_1727 or MetaCyc_GHE0_1760_MONOMER or MetaCyc_GHE0_1759_MONOMER
   KEGG R02722

16. L-Serine:glyoxylate aminotransferase, EC 2.6.1.45
   L-serine + glyoxylate ⇌ glycine + 3-hydroxypyruvate  (intracellular)
   Genes: Lferr_0471
   KEGG R00588

17. L-threonine acetaldehyde-lyase (glycine-forming), EC 4.1.2.48, 4.1.2.5
   glycine + acetaldehyde ⇌ L-threonine zwitterion  (intracellular)
   Genes: MetaCyc_GHE0_790_MONOMER
   KEGG R00751

18. L-threonine ammonia-lyase (2-oxobutanoate-forming), EC 4.3.1.19
   NH4(+) + 2-oxobutanoate ⇌ L-threonine zwitterion  (intracellular)
   Genes: Lferr_0870 or MetaCyc_GHE0_886_MONOMER
   KEGG R00996

19. O-phospho-L-homoserine phosphate-lyase (adding water;L-threonine-forming), EC 4.2.3.1, 4.2.99.2
   O-phosphonato-L-homoserine(2-) + H2O ⇌ L-threonine zwitterion + phosphate  (intracellular)
   Genes: Lferr_0634 or MetaCyc_GHE0_647_MONOMER
   KEGG R01466

20. L-threonine:NAD+ oxidoreductase, EC 1.1.1.103
   2 H(+) + NADH(2-) + L-2-amino-3-oxobutanoate ⇌ L-threonine zwitterion + NAD(+)  (intracellular)
   KEGG R01465

21. L-serine hydro-lyase (adding homocysteine; L-cystathionine-forming), EC 4.2.1.22
   H2O + L-cystathionine dizwitterion ⇌ homocysteine zwitterion + L-serine  (intracellular)
   Genes: MetaCyc_GHE0_2503_MONOMER
   KEGG R01290

22. Trimethylaminoacetate:L-homosysteine S-methyltransferase, EC 2.1.1.5
   homocysteine zwitterion + betaine ⇌ N,N-dimethylglycine zwitterion + L-methionine zwitterion  (intracellular)
   Genes: Lferr_0465
   KEGG R02821

23. 3-Phosphoserine:2-oxoglutarate aminotransferase, EC 2.6.1.52
   2-oxoglutarate + O-phospho-L-serine ⇌ 3-phospho-hydroxypyruvate + L-glutamate  (intracellular)
   Genes: Lferr_1017 or MetaCyc_GHE0_1037_MONOMER
   KEGG R04173

24. L-cystathionine cysteine-lyase (deaminating; 2-oxobutanoate-forming), EC 4.4.1.1
   H2O + L-cystathionine dizwitterion ⇌ NH4(+) + 2-oxobutanoate + L-cysteine zwitterion  (intracellular)
   Genes: MetaCyc_GHE0_2503_MONOMER
   KEGG R01001

25. aminoacetone:oxygen oxidoreductase(deaminating), EC 1.4.3.21, 1.4.3.4
   NH4(+) + hydrogen peroxide + methylglyoxal ⇌ ammonioacetone + H2O + dioxygen  (intracellular)
   KEGG R02529

Genes: Lferr_0334, Lferr_0684, Lferr_0771, Lferr_1492, MetaCyc_GHE0_336_MONOMER, MetaCyc_GHE0_786_MONOMER, MetaCyc_GHE0_697_MONOMER, MetaCyc_GHE0_1517_MONOMER, Lferr_1018, MetaCyc_GHE0_1038_MONOMER, Lferr_0571, MetaCyc_GHE0_1925_MONOMER, MetaCyc_GHE0_584_MONOMER, Lferr_1017, MetaCyc_GHE0_1037_MONOMER, Lferr_0538, MetaCyc_GHE0_545_MONOMER, Lferr_0471, Lferr_1093, MetaCyc_GHE0_474_MONOMER, Lferr_0870, MetaCyc_GHE0_886_MONOMER, Lferr_0634, MetaCyc_GHE0_647_MONOMER, Lferr_1731, MetaCyc_GHE0_1764_MONOMER, Lferr_2695, MetaCyc_GHE0_2750_MONOMER, Lferr_1095, Lferr_1096, Lferr_0633, MetaCyc_GHE0_646_MONOMER, Lferr_1074, Lferr_1567, Lferr_2674, Lferr_0896, MetaCyc_GHE0_912_MONOMER, Lferr_1726, Lferr_1727, MetaCyc_GHE0_1760_MONOMER, MetaCyc_GHE0_1759_MONOMER, Lferr_0465, MetaCyc_GHE0_2503_MONOMER, MetaCyc_GHE0_790_MONOMER